One subsystem of 1177574.116 (emmamglass/ProbioticsAndWomensHealth), a genome-scale metabolic model of Prevotella jejuni: 3 reactions and 3 genes.
The model file names no subsystems; reactions are grouped by the subsystem or pathway that their identifiers have in BiGG, VMH, KEGG or MetaCyc, so a group may be only a fragment of its pathway.
Identifiers like lkm:EFP84_03675 are KEGG genes, often of other species, which seem to stand in for this genome's matching genes.

reaction | equation | compartment | EC | gene rule | PMID
Propanoyl-Coa:(Acceptor) 2,3-Oxidoreductase | Acrylyl-CoA + FADH2 => FAD + Propionyl-CoA | cytosol | 1.3.99.3 | lkm:EFP84_03675 | -
L-Aspartate 1-Carboxy-Lyase (Beta-Alanine-Forming) | L-Aspartate + H+ => beta-Alanine + CO2 | cytosol | 4.1.1.11, 4.1.1.15 | pje:CRM71_10055 | -
Pantoate:Beta-Alanine Ligase (Amp-Forming) | beta-Alanine + Pantoate + ATP => AMP + PAN + PPi + 2 H+ | cytosol | 6.3.2.1 | pje:CRM71_10050 | -

Subsystem: beta-Alanine metabolism